One subsystem of Model Exported from COBRA Toolbox (hongzhonglu/yeast_GEM_multi_omics_analysis), a genome-scale metabolic model of Saccharomyces cerevisiae S288C: 5 reactions and 8 genes.

- H+ + keto-phenylpyruvate -> carbon dioxide + phenylacetaldehyde in the cytoplasm. phenylpyruvate decarboxylase, encoded by ARO10 [YDR380W]. MetaNetX ID curated (PR #220)
- H+ + NADH + phenylacetaldehyde -> 2-phenylethanol + NAD in the cytoplasm. aldehyde dehydrogenase (2-phenylethanol, NAD), encoded by ADH5 [YBR145W] or SFA1 [YDL168W] or ADH1 [YOL086C].
- H+ + NADPH + phenylacetaldehyde -> 2-phenylethanol + NADP(+) in the cytoplasm. aldehyde dehydrogenase (2-phenylethanol, NADP), encoded by ADH7 [YCR105W] or ADH6 [YMR318C].
- H2O + NAD + phenylacetaldehyde -> 2 H+ + NADH + phenylacetic acid in the cytoplasm. aldehyde dehydrogenase (phenylacetaldehyde, NAD), encoded by ALD3 [YMR169C] or ALD2 [YMR170C].
- H+ + phenylacetic acid -> 4-hydroxyphenyl acetate in the cytoplasm. R06790, no gene assigned. metabolites observed in metabolomics data (PR #156) | MetaNetX ID curated (PR #220)

Genes: ADH5, SFA1, ADH1, ADH7, ADH6, ALD3, ALD2, ARO10

Subsystem: Phenylalanine metabolism